One subsystem of mbry_add_from_modelseed_4 (xinlia/BuildGEM), a genome-scale metabolic model of Methylocystis bryophila: 4 reactions.
The model file names no subsystems; reactions are grouped by the subsystem or pathway that their identifiers have in BiGG, VMH, KEGG or MetaCyc, so a group may be only a fragment of its pathway.

reaction | equation | compartment | EC | gene rule | PMID
Sedoheptulose 1,7-bisphosphate D-glyceraldehyde-3-phosphate-lyase | Sedoheptulose 1,7-bisphosphate -> Glycerone-phosphate + D-Erythrose4-phosphate | cytosol | 4.1.2.-, 4.1.2.13 | - | -
ATP:D-ribulose-5-phosphate 1-phosphotransferase | ATP + D-Ribulose5-phosphate -> D-Ribulose 1,5-bisphosphate + ADP + H+ | cytosol | 2.7.1.19 | - | -
D-Fructose 6-phosphate:D-glyceraldehyde-3-phosphate glycolaldehyde transferase | D-fructose-6-phosphate + Glyceraldehyde3-phosphate -> D-Xylulose5-phosphate + D-Erythrose4-phosphate | cytosol | 2.2.1.1 | - | -
D-fructose-6-phosphate D-erythrose-4-phosphate-lyase (adding phosphate; acetyl-phosphate-forming) | Phosphate + D-fructose-6-phosphate -> H2O + Acetylphosphate + D-Erythrose4-phosphate | cytosol | 4.1.2.22 | - | -

Subsystem: Carbon fixation in photosynthetic organisms